Selenocompound metabolism in Gardnerella sp. 26-12
Subsystem of 1841133.4 (emmamglass/bacterialvaginosis_interactions), a genome-scale metabolic model of Gardnerella sp. 26-12. It holds 4 reactions and 11 genes.
The model file names no subsystems; reactions are grouped by the subsystem or pathway that their identifiers have in BiGG, VMH, KEGG or MetaCyc, so a group may be only a fragment of its pathway.
The model names genes by KEGG entries, such as abq:ABAZ39_06030. These are probably homologs, not this organism's own genes.

1. ATP:selenate adenylyltransferase, EC 2.7.7.4
   Selenate + ATP <=> PPi + Adenylylselenate  (cytosol)
   Genes: abq:ABAZ39_06030 or pcay:FRD00_13355 or azt:TSH58p_03810 or rpe:RPE_1761 or pmob:HG718_01310

2. Hydrogen selenide:NADP+ oxidoreductase, EC 1.8.1.-, 1.8.1.9
   Selenite + 3 NADPH + 4 H+ <=> 3 H2O + 3 NADP + Selenide  (cytosol)
   Genes: sfu:Sfum_3874 or ffa:FFWV33_10370 or myv:G155_14230 or gva:HMPREF0424_0054

3. methaneselenol:NADP+ oxidoreductase, EC 1.8.1.9
   Methylselenic acid + 2 NADPH + 3 H+ <=> Methaneselenol + 2 H2O + 2 NADP  (cytosol)
   Genes: sfu:Sfum_3874 or ffa:FFWV33_10370 or myv:G155_14230 or gva:HMPREF0424_0054

4. 5-methyltetrahydropteroyltri-L-glutamate:L-selenohomocysteine Se-methyltransferase, EC 2.1.1.13, 2.1.1.14
   Selenohomocysteine + 5-Methyltetrahydropteroyltri-L-glutamate <=> Tetrahydropteroyltri-L-glutamate + Selenomethionine  (cytosol)
   Genes: gva:HMPREF0424_0934 or daa:AKL17_2636